# Sulfur cycle - Glutamicibacter creatinolyticus
KEGG pathway gcr01320
Organism: Glutamicibacter creatinolyticus (Prokaryotes > Bacteria > Actinomycetota > Glutamicibacter)
Projected from a reference pathway through KEGG orthologs, so not all of it need apply to this organism.
Class: Pathway map

[Assimilatory sulfate reduction, sulfate => H2S (module M00176, partly present)]
1. Sulfate => Adenylyl sulfate. ATP + Sulfate <=> Diphosphate + Adenylyl sulfate (R00529, EC 2.7.7.4). Catalysed by sulfate adenylyltransferase subunit 1: cysN (GcLGCM259_1188), GcLGCM259_1617; sulfate adenylyltransferase subunit 2: GcLGCM259_1187, GcLGCM259_1618; sulfate adenylyltransferase: cysC (GcLGCM259_1185).
2. Adenylyl sulfate => 3'-Phosphoadenylyl sulfate. Reaction R00509. No gene is listed for this step.
3. 3'-Phosphoadenylyl sulfate => Sulfite. Thioredoxin + 3'-Phosphoadenylyl sulfate <=> Thioredoxin disulfide + Sulfite + Adenosine 3',5'-bisphosphate (R02021, EC 1.8.4.8). Catalysed by phosphoadenosine phosphosulfate reductase: GcLGCM259_1619.
4. Sulfite => Hydrogen sulfide. Hydrogen sulfide + 6 Oxidized ferredoxin + 3 H2O <=> Sulfite + 6 Reduced ferredoxin + 6 H+ (R00859, EC 1.8.7.1). Catalysed by sulfite reductase (ferredoxin): sir (GcLGCM259_1620).

[Further reactions]
Hydrogen sulfide => L-Cysteine. O-Acetyl-L-serine + Hydrogen sulfide <=> L-Cysteine + Acetate (R00897, EC 2.5.1.47). Catalysed by cysteine synthase: GcLGCM259_1342, GcLGCM259_1559.

[Modules complete in this genome]
Cysteine biosynthesis, serine => cysteine (M00021)
